AGORA2 Escherichia coli DEC4A: Xenobiotics metabolism
Organism: Escherichia coli DEC4A
34 reactions and 35 genes.

1. 2-Aryl-2-methylmalonate carboxy-lyase
   2-Aryl-2-methylmalonate + proton <-> 2-Arylpropionate + Carbon dioxide  (cytosol)
   Genes: WP_001283490.1 or BD60_RS11010

2. alcophosphamide:NAD+ oxidoreductase
   Aldophosphamide + proton + Nicotinamide adenine dinucleotide - reduced <-> Alcophosphamide + Nicotinamide adenine dinucleotide  (cytosol)
   Genes: BD60_RS05390 or BD60_RS23370 or BD60_RS16965 or BD60_RS01895

3. 2-carboxybenzaldehyde dehydrogenase
   Water + Nicotinamide adenine dinucleotide + o-Formylbenzoic acid <-> 2 proton + Nicotinamide adenine dinucleotide - reduced + Phthalate  (cytosol)
   Genes: WP_000799956.1 or BD60_RS06320

4. Cyclohexylamine:oxygen oxidoreductase (deaminating)
   Cyclohexylamine + Water + O2 -> Cyclohexanone + Hydrogen peroxide + Ammonium  (cytosol)
   Genes: WP_001094279.1 or BD60_RS10065

5. cyclohexane-1,2-dione acylhydrolase (decyclizing)
   6-Oxohexanoate + proton <-> Cyclohexan-1,2-dione + Water  (cytosol)
   Genes: BD60_RS12115

6. cis-3-Chloro-2-propene-1-ol:NAD+ oxidoreductase
   cis-3-Chloro-2-propene-1-ol + Nicotinamide adenine dinucleotide <-> cis-3-Chloroallyl aldehyde + proton + Nicotinamide adenine dinucleotide - reduced  (cytosol)
   Genes: BD60_RS05390 or BD60_RS23370 or BD60_RS16965 or BD60_RS01895

7. Cephalosporin-C acetylhdrolase
   Cephalosporin C + Water <-> Acetate + Deacetylcephalosporin C + proton  (cytosol)
   Genes: WP_001301462.1

8. Malonyl-CoA:3,4-dichloroaniline N-malonyltransferase
   3,4-Dichloroaniline + Malonyl-CoA <-> N-(3,4-Dichlorophenyl)-malonamate + Coenzyme A  (cytosol)
   Genes: BD60_RS16880 or BD60_RS16875 or WP_001303496.1

9. Dichloromethane chloride-lyase (chloride-hydrolysing)
   Dichloromethane + Water <-> 2 Hydrochloric Acid + formaldehyde  (cytosol)
   Genes: BD60_RS07805 or WP_000281680.1 or BD60_RS04085

10. formaldehyde:NAD+ oxidoreductase (mycothiol-formylating)
   formaldehyde + Mycothiol + Nicotinamide adenine dinucleotide <-> proton + Nicotinamide adenine dinucleotide - reduced + S-Formylmycothiol  (cytosol)
   Genes: WP_000799956.1 or BD60_RS06320

11. 5,6-dihydro-5-fluorouracil amidohydrolase
   5,6-Dihydro-5-fluorouracil + Water <-> alpha-Fluoro-beta-ureidopropionic acid + proton  (cytosol)
   Genes: BD60_RS02400

12. 5-deoxy-5-fluorocytidine aminohydrolase
   5-Deoxy-5-fluorocytidine + Water + proton <-> 5-Deoxy-5-fluorouridine + Ammonium  (cytosol)
   Genes: BD60_RS22175

13. ATP:5-fluorodeoxyuridine 5-phosphotransferase
   5-Fluorodeoxyuridine + ATP <-> 5-Fluorodeoxyuridine monophosphate + ADP  (cytosol)
   Genes: WP_001173673.1

14. ATP:5-fluorouridine 5-phosphotransferase
   5-Fluorouridine + ATP <-> 5-Fluorouridine monophosphate + ADP  (cytosol)
   Genes: BD60_RS09075 or WP_000808389.1

15. 5-fluorouridine monophosphate:diphosphate phospho-alpha-D-ribosyl-transferase
   5-Fluorouracil + proton + 5-Phospho-alpha-D-ribose 1-diphosphate <-> 5-Fluorouridine monophosphate + Diphosphate  (cytosol)
   Genes: WP_000334221.1 or BD60_RS11295

16. ATP:guanidinoethyyl-methyl-phosphate phosphotransferase
   ATP + Guanidinoethyl methyl phosphate <-> ADP + proton + N-Phosphoguanidinoethyl methyl phosphate  (cytosol)
   Genes: BD60_RS10445

17. 4-Hydroxybenzoylformate carboxy-lyase
   4-Hydroxybenzoylformate + proton <-> 4-Hydroxybenzaldehyde (iJN746) + Carbon dioxide  (cytosol)
   Genes: BD60_RS14120

18. Trichloroethanol:NAD+ Oxidoreductase, EC 1.1.1.1
   Chloral Hydrate + proton + Nicotinamide adenine dinucleotide - reduced -> Trichloroethanol + Water + Nicotinamide adenine dinucleotide  (cytosol)
   Genes: BD60_RS16965 or BD60_RS01895 or BD60_RS23370 or BD60_RS05390
   KEGG R07105

19. 4-Hydroxymethylsalicylaldehyde: NAD+ Oxidoreductase
   2-Hydroxy-4-hydroxymethyl-benzaldehyde + Water + Nicotinamide adenine dinucleotide <-> 4-Hydroxymethylsalicylate + 2 proton + Nicotinamide adenine dinucleotide - reduced  (cytosol)
   Genes: BD60_RS06320 or WP_000799956.1

20. 1-Hydroxy-2-naphthaldehyde: NAD+ Oxidoreductase
   1-Hydroxy-2-naphthaldehyde + Water + Nicotinamide adenine dinucleotide <-> 1-Hydroxy-2-naphthoate + 2 proton + Nicotinamide adenine dinucleotide - reduced  (cytosol)
   Genes: WP_000799956.1 or BD60_RS06320

21. 2-hydroxy-6-oxocyclohexane-1-carbonyl-CoA hydrolase (decyclizing)
   6-Oxo-2-hydroxycyclohexane-1-carboxyl-CoA + Water <-> 3-Hydroxypimelyl-CoA + proton  (cytosol)
   Genes: BD60_RS23220 or BD60_RS12030

22. 4-hydroxy-5-phenyltetrahydro-1,3-oxazin-2-one:NAD+ oxidoreductase
   4-Hydroxy-5-phenyltetrahydro-1,3-oxazin-2-one + Nicotinamide adenine dinucleotide <-> 5-Phenyl-1,3-oxazinane-2,4-dione + proton + Nicotinamide adenine dinucleotide - reduced  (cytosol)
   Genes: BD60_RS23370 or BD60_RS05390 or BD60_RS01895 or BD60_RS16965

23. 3-Isopropylbut-3-enoyl-CoA thioesterase
   3-Isopropylbut-3-enoyl-CoA + Water <-> 3-Isopropylbut-3-enoic acid + Coenzyme A + 2 proton  (cytosol)
   Genes: BD60_RS12030 or BD60_RS23220

24. 2-Ketocyclohexane-1-carboxyl-CoA Hydrolase
   2-Oxocyclohexane-1-carbonyl-CoA + Water <-> 2 proton + Pimeloyl-CoA  (cytosol)
   Genes: BD60_RS23220 or BD60_RS12030

25. ATP:5-methyldeoxycytidine-5-phosphate phosphotransferase
   ATP + Deoxy-5-methylcytidylate <-> 5-Methyldeoxycytidine diphosphate + ADP  (cytosol)
   Genes: WP_000224573.1

26. 3-Methylsalicylaldehyde: NAD+ Oxidoreductase
   Water + 2-Hydroxy-3-methylbenzaldehyde + Nicotinamide adenine dinucleotide <-> 3-Methylsalicylate + 2 proton + Nicotinamide adenine dinucleotide - reduced  (cytosol)
   Genes: WP_000799956.1 or BD60_RS06320

27. 1-Naphthaldehyde: NAD+ Oxidoreductase
   1-Naphthaldehyde + Water + Nicotinamide adenine dinucleotide <-> alpha-Naphthoic acid + 2 proton + Nicotinamide adenine dinucleotide - reduced  (cytosol)
   Genes: BD60_RS06320 or WP_000799956.1

28. 2-Naphthaldehyde: NAD+ Oxidoreductase
   2-Naphthaldehyde + Water + Nicotinamide adenine dinucleotide <-> beta-Naphthoic acid + 2 proton + Nicotinamide adenine dinucleotide - reduced  (cytosol)
   Genes: BD60_RS06320 or WP_000799956.1

29. Penicillin hydrolase
   Water + Penicillin <-> proton + Penicilloic acid  (cytosol)
   Genes: BD60_RS02400

30. Penicillin G Hydrolase
   Water + Penicillin G -> Benzylpenicilloic acid + proton  (cytosol)
   Genes: BD60_RS02400

31. 2-phenyl-1,3-propanediol monocarbamate:NAD+ oxidoreductase
   2-Phenyl-1,3-propanediol monocarbamate + Nicotinamide adenine dinucleotide <-> 3-Carbamoyl-2-phenylpropionaldehyde + proton + Nicotinamide adenine dinucleotide - reduced  (cytosol)
   Genes: BD60_RS23370 or BD60_RS05390 or BD60_RS01895 or BD60_RS16965

32. trans-3-Chloro-2-propene-1-ol:NAD+ oxidoreductase
   Nicotinamide adenine dinucleotide + trans-3-Chloro-2-propene-1-ol <-> proton + Nicotinamide adenine dinucleotide - reduced + trans-3-Chloroallyl aldehyde  (cytosol)
   Genes: BD60_RS23370 or BD60_RS05390 or BD60_RS16965 or BD60_RS01895

33. 6-thioinosine 5-monophosphate:NAD+ oxidoreductase
   6-Thioinosine 5-monophosphate + Water + Nicotinamide adenine dinucleotide <-> 6-Thioxanthine 5-monophosphate + proton + Nicotinamide adenine dinucleotide - reduced  (cytosol)
   Genes: WP_001299507.1

34. ATP:viomycin O-phosphotransferase
   ATP + Viomycin <-> ADP + proton + O-Phosphoviomycin  (cytosol)
   Genes: BD60_RS19180 or WP_000024297.1 or BD60_RS15950 or WP_000002907.1

Genes: WP_001283490.1, BD60_RS11010, BD60_RS05390, BD60_RS23370, BD60_RS16965, BD60_RS01895, WP_000799956.1, BD60_RS06320, WP_001094279.1, BD60_RS10065, BD60_RS12115, WP_001301462.1, BD60_RS16880, BD60_RS16875, WP_001303496.1, BD60_RS07805, WP_000281680.1, BD60_RS04085, BD60_RS02400, BD60_RS22175, WP_001173673.1, BD60_RS09075, WP_000808389.1, WP_000334221.1, BD60_RS11295, BD60_RS10445, BD60_RS14120, BD60_RS23220, BD60_RS12030, WP_000224573.1, WP_001299507.1, BD60_RS19180, WP_000024297.1, BD60_RS15950, WP_000002907.1